One subsystem of AOryzifermentans (Anna-cell/mimeco), a genome-scale metabolic model of an organism or community that the file does not name: 14 reactions and 9 genes.

- H+ + H2CO3 <=> H2O + CO2 in the cytosol. carbonate hydro-lyase (carbon-dioxide-forming) (EC 4.2.1.1), encoded by WP_006116565.1 and WP_050793140.1 and WP_089178736.1 and WP_089179226.1. KEGG R00132, R10092; MetaNetX MNXR100482.
- NAD + L-Malate => CO2 + Pyruvate + NADH in the cytosol. (S)-malate:NAD+ oxidoreductase (decarboxylating) (EC 1.1.1.38), encoded by WP_063353292.1. KEGG R00214; MetaNetX MNXR101446.
- Phosphate + Pyruvate + ATP => PPi + 2 H+ + AMP + Phosphoenolpyruvate in the cytosol. ATP:pyruvate,phosphate phosphotransferase (EC 2.7.9.1), encoded by WP_089179344.1. KEGG R00206; MetaNetX MNXR103107.
- H2O + CO2 + Phosphoenolpyruvate => Phosphate + H+ + Oxaloacetate in the cytosol. phosphate:oxaloacetate carboxy-lyase (adding phosphate;phosphoenolpyruvate-forming) (EC 4.1.1.31), no gene assigned. KEGG R00345; MetaNetX MNXR103096.
- H+ + Oxaloacetate => CO2 + Pyruvate in the cytosol. oxaloacetate carboxy-lyase (pyruvate-forming) (EC 1.1.1.38), no gene assigned. KEGG R00217; MetaNetX MNXR102097.
- 2-Oxoglutarate + L-Alanine <=> Pyruvate + L-Glutamate in the cytosol. L-Alanine:2-oxoglutarate aminotransferase (EC 2.6.1.2), encoded by WP_035353357.1. KEGG R00258; MetaNetX MNXR95698.
- 2-Oxoglutarate + L-Aspartate <=> L-Glutamate + Oxaloacetate in the cytosol. L-Aspartate:2-oxoglutarate aminotransferase (EC 2.6.1.1), encoded by WP_089179365.1 or WP_089179366.1. KEGG R00355; MetaNetX MNXR96079.
- 2-Oxoglutarate + L-Phenylalanine <=> L-Glutamate + Phenylpyruvate in the cytosol. L-Phenylalanine:2-oxoglutarate aminotransferase (EC 2.6.1.1, 2.6.1.57, 2.6.1.27), encoded by WP_035353357.1 or WP_089179365.1 or WP_089179366.1. MetaNetX MNXR102631.
- 2-Oxoglutarate + L-Tyrosine <=> L-Glutamate + p-hydroxyphenylpyruvate in the cytosol. L-Tyrosine:2-oxoglutarate aminotransferase (EC 2.6.1.1), encoded by WP_035353357.1 or WP_089179365.1 or WP_089179366.1. KEGG R00734; MetaNetX MNXR105000.
- 2-Oxoglutarate + L-Cysteine <=> L-Glutamate + Mercaptopyruvate in the cytosol. L-Cysteine:2-oxoglutarate aminotransferase (EC 2.6.1.1), encoded by WP_089179365.1 or WP_089179366.1. KEGG R00895, R00896; MetaNetX MNXR96990.
- 2-Oxoglutarate + L-Cysteate <=> L-Glutamate + 3-Sulfopyruvate in the cytosol. L-Cysteate:2-oxoglutarate aminotransferase (EC 2.6.1.1), encoded by WP_089179365.1 or WP_089179366.1. KEGG R02433; MetaNetX MNXR95161.
- 2-Oxoglutarate + 3-Sulfinoalanine <=> L-Glutamate + 3-Sulfinopyruvate in the cytosol. 3-Sulfino-L-alanine:2-oxoglutarate aminotransferase (EC 2.6.1.1), encoded by WP_089179365.1 or WP_089179366.1. KEGG R02619; MetaNetX MNXR107620.
- 2-Oxoglutarate + (2S,4R)-2-amino-4-hydroxypentanedioate <=> L-Glutamate + (2R)-2-hydroxy-4-oxopentanedioate in the cytosol. L-erythro-4-Hydroxyglutamate:2-oxoglutarate aminotransferase (EC 2.6.1.1), encoded by WP_089179365.1 or WP_089179366.1.
- NAD + L-Malate <=> H+ + NADH + Oxaloacetate in the cytosol. (S)-malate:NAD+ oxidoreductase (EC 1.1.1.37), no gene assigned. KEGG R00342; MetaNetX MNXR101439.

Genes: WP_006116565.1, WP_050793140.1, WP_089178736.1, WP_089179226.1, WP_089179344.1, WP_063353292.1, WP_035353357.1, WP_089179365.1, WP_089179366.1

Subsystem: C4 photosynthetic carbon assimilation cycle, NAD-ME type